Starch and sucrose metabolism in Cupriavidus gilardii
Subsystem of 82541.19 (emmamglass/ProbioticsAndWomensHealth), a genome-scale metabolic model of Cupriavidus gilardii. It holds 11 reactions and 16 genes.
The model file names no subsystems; reactions are grouped by the subsystem or pathway that their identifiers have in BiGG, VMH, KEGG or MetaCyc, so a group may be only a fragment of its pathway.
Gene identifiers with a prefix, such as deo:CAY53_10930, appear to be sequence matches in KEGG and can belong to other species.

- UDPglucuronate ⇌ UDPgalacturonate in the cytosol. UDP glucuronic epimerase (EC 5.1.3.6), encoded by deo:CAY53_10930.
- Maltose ⇌ TRHL in the cytosol. Maltose alpha-D-glucosylmutase (EC 5.4.99.16), encoded by cgd:CR3_2018 or cgd:CR3_4210.
- Trehalose 6-phosphate + H2O ⇌ TRHL + Phosphate in the cytosol. R06228 (EC 3.1.3.12), encoded by msao:MYCSP_02465 or cgd:CR3_0344 or miz:BAB75_03510.
- Amylose + Glucose-1-phosphate ⇌ Phosphate + Starch in the cytosol. 1,4-alpha-D-Glucan:orthophosphate alpha-D-glucosyltransferase (EC 2.4.1.1), encoded by cgd:CR3_4213 or cgd:CR3_4216.
- D-Glucoside + H2O ⇌ ROH + D-Glucose in the cytosol. D-Glucoside glucohydrolase (EC 3.2.1.21), encoded by now:GBF35_11770 or cgd:CR3_4396 or noa:BKM31_32915.
- CELB + H2O ⇌ 2 beta-D-Glucose in the cytosol. Cellobiose Glucohydrolase (EC 3.2.1.21), encoded by now:GBF35_11770 or cgd:CR3_4396 or noa:BKM31_32915.
- H2O + Maltose ⇌ 2 ALPHA-D-GLUCOSE in the cytosol. maltose glucohydrolase (EC 3.2.1.20), encoded by cgd:CR3_2019 or dco:SAMEA4475696_1400.
- H2O + Sucrose ⇌ ALPHA-D-GLUCOSE + FRUCTOSE in the cytosol. R06088 (EC 3.2.1.20, 3.2.1.26, 3.2.1.48), encoded by cgd:CR3_2019 or dco:SAMEA4475696_1400.
- FRUCTOSE + ATP ⇌ ADP + H+ + 6-O-phosphonato-beta-D-fructofuranose in the cytosol. Hexokinase (EC 2.7.1.1, 2.7.1.4), encoded by micg:GJV80_01630.
- H+ + UDPglucuronate → UDP-xylose + CO2 in the cytosol. Udp-Glucuronate Decarboxylase (EC 4.1.1.35), encoded by cgd:CR3_3423.
- UDP-glucose + 6-O-phosphonato-alpha-D-glucopyranose ⇌ UDP + Trehalose 6-phosphate in the cytosol. Udpglucose:D-Glucose-6-Phosphate 1-Alpha-D-Glucosyltransferase, Nucleus (EC 2.4.1.15), encoded by cgd:CR3_0346.